Cecum.out.p_ctg.gfa.seq.fa.len.linear.fa.bin.762 (ParkinsonLab/ChickenGIT_modeling): (R)-cysteate degradation
Organism: an organism or community that the file does not name
7 reactions and 1 gene.

reaction | equation | compartment | EC | gene rule | PMID
rxn00260_c0: L-Aspartate:2-oxoglutarate aminotransferase | 2-Oxoglutarate + L-Aspartate ⇌ L-Glutamate + Oxaloacetate | cytosol | 2.6.1.1 | sequence_1_387799_389001 | -
rxn00493_c0: L-Phenylalanine:2-oxoglutarate aminotransferase | 2-Oxoglutarate + L-Phenylalanine ⇌ L-Glutamate + Phenylpyruvate | cytosol | 2.6.1.1, 2.6.1.57, 2.6.1.27 | sequence_1_387799_389001 | -
rxn00527_c0: L-Tyrosine:2-oxoglutarate aminotransferase | 2-Oxoglutarate + L-Tyrosine ⇌ L-Glutamate + p-hydroxyphenylpyruvate | cytosol | 2.6.1.1 | sequence_1_387799_389001 | -
rxn00647_c0: L-Cysteine:2-oxoglutarate aminotransferase | 2-Oxoglutarate + L-Cysteine ⇌ L-Glutamate + Mercaptopyruvate | cytosol | 2.6.1.1 | sequence_1_387799_389001 | -
rxn01757_c0: L-Cysteate:2-oxoglutarate aminotransferase | 2-Oxoglutarate + L-Cysteate ⇌ L-Glutamate + 3-Sulfopyruvate | cytosol | 2.6.1.1 | sequence_1_387799_389001 | -
rxn01906_c0: 3-Sulfino-L-alanine:2-oxoglutarate aminotransferase | 2-Oxoglutarate + 3-Sulfinoalanine ⇌ L-Glutamate + 3-Sulfinopyruvate | cytosol | 2.6.1.1 | sequence_1_387799_389001 | -
rxn15507_c0: L-erythro-4-Hydroxyglutamate:2-oxoglutarate aminotransferase | 2-Oxoglutarate + (2S,4R)-2-amino-4-hydroxypentanedioate ⇌ L-Glutamate + (2R)-2-hydroxy-4-oxopentanedioate | cytosol | 2.6.1.1 | sequence_1_387799_389001 | -